One subsystem of Path2Models BMID000000141899, a genome-scale metabolic model of Clostridium sp. (strain SY8519): 1 reaction and 1 gene.
The model assigns no subsystems; reactions are grouped by the KEGG pathway of their KEGG reaction, so a group may be only a fragment of its pathway. Arrows are two-way because the pipeline did not curate directions.

1. delta2-isopentenyl-diphosphate:tRNA isopentenyltransferase, EC 2.5.1.75, 2.5.1.8
   Dimethylallyl diphosphate + polynucleotide <-> diphosphate(3-) + tRNA containing 6-isopentenyladenosine  (intracellular)
   Genes: CXIVA_22370

Subsystem: Zeatin biosynthesis